One subsystem of Lactobacillus acidipiscis strain JCM 10692 (Tjmoutinho/Lactobacillus), a genome-scale metabolic model of Ligilactobacillus acidipiscis: 14 reactions and 16 genes.
The model file names no subsystems; reactions are grouped by the subsystem or pathway that their identifiers have in BiGG, VMH, KEGG or MetaCyc, so a group may be only a fragment of its pathway.

reaction | equation | compartment | EC | gene rule | PMID
ATP:D-ribose 5-phosphotransferase | ATP + D-Ribose <-> ADP + H+ + ribose-5-phosphate | cytosol | 2.7.1.15 | 89059_._4_._peg_._2028 | -
ATP:D-ribose-5-phosphate diphosphotransferase | ATP + ribose-5-phosphate <-> AMP + H+ + PRPP | cytosol | 2.7.6.1 | 89059_._4_._peg_._1875 or 89059_._4_._peg_._383 | -
D-Ribose 1,5-phosphomutase | Ribose 1-phosphate <-> ribose-5-phosphate | cytosol | 5.4.2.2, 5.4.2.7 | 89059_._4_._peg_._1036 | -
ATP:2-dehydro-3-deoxy-D-gluconate 6-phosphotransferase | ATP + 2-keto-3-deoxygluconate <-> ADP + H+ + 2-Keto-3-deoxy-6-phosphogluconate | cytosol | 2.7.1.178, 2.7.1.45 | 89059_._4_._peg_._1173 | -
ATP:(R)-glycerate 2-phosphotransferase | ATP + Glycerate <-> ADP + H+ + 2-Phospho-D-glycerate | cytosol | 2.7.1.-, 2.7.1.165, 2.7.1.31 | 89059_._4_._peg_._219 | -
2-deoxy-D-ribose-5-phosphate acetaldehyde-lyase (D-glyceraldehyde-3-phosphate-forming) | deoxyribose-5-phosphate <-> Acetaldehyde + Glyceraldehyde3-phosphate | cytosol | 4.1.2.4 | 89059_._4_._peg_._2137 | -
sedoheptulose-7-phosphate:D-glyceraldehyde-3-phosphate glyceronetransferase | Glyceraldehyde3-phosphate + Sedoheptulose7-phosphate <-> D-fructose-6-phosphate + D-Erythrose4-phosphate | cytosol | 2.2.1.2 | 89059_._4_._peg_._2436 | -
Deoxyribokinase | ADP + H+ + deoxyribose-5-phosphate <-> ATP + Thyminose | cytosol | 2.7.1.15 | 89059_._4_._peg_._2028 | -
ATP:D-Gluconate 6-phosphotransferase | ATP + GLCN <-> ADP + H+ + 6-Phospho-D-gluconate | cytosol | 2.7.1.12 | 89059_._4_._peg_._2613 or 89059_._4_._peg_._2613 | -
6-Phospho-D-gluconate:NADP+ 2-oxidoreductase (decarboxylating) | NADP + 6-Phospho-D-gluconate -> NADPH + CO2 + D-Ribulose5-phosphate | cytosol | 1.1.1.351, 1.1.1.44 | 89059_._4_._peg_._2612 or 89059_._4_._peg_._485 | -
D-Ribulose-5-phosphate 3-epimerase | D-Ribulose5-phosphate <-> D-Xylulose5-phosphate | cytosol | 5.1.3.1 | 89059_._4_._peg_._2193 or 89059_._4_._peg_._913 | -
D-Xylulose 5-phosphate D-glyceraldehyde-3-phosphate-lyase (adding phosphate; acetyl-phosphate-forming) | Phosphate + D-Xylulose5-phosphate -> H2O + Glyceraldehyde3-phosphate + Acetylphosphate | cytosol | 4.1.2.22, 4.1.2.9 | 89059_._4_._peg_._1248 | -
beta-D-Glucose-6-phosphate:NADP+ 1-oxoreductase | NADP + beta-D-Glucose 6-phosphate <-> NADPH + H+ + 6-phospho-D-glucono-1-5-lactone | cytosol | 1.1.1.49 | 89059_._4_._peg_._2898 | -
6-Phospho-D-glucono-1,5-lactone lactonohydrolase | H2O + 6-phospho-D-glucono-1-5-lactone -> H+ + 6-Phospho-D-gluconate | cytosol | 3.1.1.31 | 89059_._4_._peg_._2255 | -

Genes: 89059_._4_._peg_._2028, 89059_._4_._peg_._1173, 89059_._4_._peg_._2193, 89059_._4_._peg_._913, 89059_._4_._peg_._219, 89059_._4_._peg_._2255, 89059_._4_._peg_._2436, 89059_._4_._peg_._2137, 89059_._4_._peg_._1875, 89059_._4_._peg_._383, 89059_._4_._peg_._2612, 89059_._4_._peg_._485, 89059_._4_._peg_._1248, 89059_._4_._peg_._2613, 89059_._4_._peg_._2898, 89059_._4_._peg_._1036

Subsystem: Pentose phosphate pathway